A KEGG organism pathway
Organism: Carnobacterium antarcticum (Prokaryotes > Bacteria > Bacilli > Carnobacterium)
Derived from the reference map by orthology, which does not show that the pathway is active here.

Reactions
* 3-Methyl-2-oxobutanoic acid <=> L-Valine. L-Valine + 2-Oxoglutarate <=> 3-Methyl-2-oxobutanoic acid + L-Glutamate (R01214, EC 2.6.1.42). Catalysed by branched-chain amino acid aminotransferase: NY10_1372, NY10_1675.
* (S)-3-Methyl-2-oxopentanoic acid <=> L-Isoleucine. L-Isoleucine + 2-Oxoglutarate <=> (S)-3-Methyl-2-oxopentanoic acid + L-Glutamate (R02199, EC 2.6.1.42). Catalysed by branched-chain amino acid aminotransferase: NY10_1372, NY10_1675.
* L-Aspartate => 4-Phospho-L-aspartate. ATP + L-Aspartate <=> ADP + 4-Phospho-L-aspartate (R00480, EC 2.7.2.4). Catalysed by aspartate kinase: NY10_1122.
* 4-Phospho-L-aspartate => L-Aspartate 4-semialdehyde. L-Aspartate 4-semialdehyde + Orthophosphate + NADP+ <=> 4-Phospho-L-aspartate + NADPH + H+ (R02291, EC 1.2.1.11). Catalysed by aspartate-semialdehyde dehydrogenase: NY10_288.
* 2-Oxoglutarate => Succinyl-CoA. 2-Oxoglutarate + CoA + NAD+ <=> Succinyl-CoA + CO2 + NADH + H+ (R08549, EC 1.2.1.105). Catalysed by dihydrolipoyl dehydrogenase: NY10_1475, NY10_265, NY10_767.
* 2-Oxoadipate => Glutaryl-CoA. 2-Oxoadipate + CoA + NAD+ <=> Glutaryl-CoA + CO2 + NADH + H+ (R01933, EC 1.2.1.-). Catalysed by dihydrolipoyl dehydrogenase: NY10_1475, NY10_265, NY10_767.
* Pyruvate => Acetyl-CoA. Pyruvate + CoA + NAD+ <=> Acetyl-CoA + CO2 + NADH + H+ (R00209, EC 1.2.1.104). Catalysed by pyruvate dehydrogenase E1 component subunit alpha: NY10_1478, NY10_262; pyruvate dehydrogenase E1 component subunit beta: NY10_1477, NY10_263; dihydrolipoyl dehydrogenase: NY10_1475, NY10_265, NY10_767; pyruvate dehydrogenase E2 component (dihydrolipoyllysine-residue acetyltransferase): NY10_1476, NY10_264.
* 3-Methyl-2-oxobutanoic acid => 2-Methylpropanoyl-CoA. 3-Methyl-2-oxobutanoic acid + CoA + NAD+ <=> 2-Methylpropanoyl-CoA + CO2 + NADH + H+ (R01210, EC 1.2.1.25). Catalysed by dihydrolipoyl dehydrogenase: NY10_1475, NY10_265, NY10_767.
* 2-Oxobutanoate <=> (S)-2-Aminobutanoate. (S)-2-Aminobutanoate + 2-Oxoglutarate <=> 2-Oxobutanoate + L-Glutamate (R10991, EC 2.6.1.42). Catalysed by branched-chain amino acid aminotransferase: NY10_1372, NY10_1675.
* (S)-3-Methyl-2-oxopentanoic acid => (S)-2-Methylbutanoyl-CoA. (S)-3-Methyl-2-oxopentanoic acid + CoA + NAD+ <=> (S)-2-Methylbutanoyl-CoA + CO2 + NADH + H+ (R03171, EC 1.2.1.25). Catalysed by dihydrolipoyl dehydrogenase: NY10_1475, NY10_265, NY10_767.
* 4-Methyl-2-oxopentanoate <=> L-Leucine. L-Leucine + 2-Oxoglutarate <=> 4-Methyl-2-oxopentanoate + L-Glutamate (R01090, EC 2.6.1.42). Catalysed by branched-chain amino acid aminotransferase: NY10_1372, NY10_1675.
* 4-Methyl-2-oxopentanoate => 3-Methylbutanoyl-CoA. 4-Methyl-2-oxopentanoate + CoA + NAD+ <=> 3-Methylbutanoyl-CoA + CO2 + NADH + H+ (R01651, EC 1.2.1.25). Catalysed by dihydrolipoyl dehydrogenase: NY10_1475, NY10_265, NY10_767.
* Links 2-Oxo-5-methylthiopentanoic acid and Homomethionine. 2-Oxo-5-methylthiopentanoic acid + L-Amino acid <=> Homomethionine + 2-Oxo acid (R08622, EC 2.6.1.-). Catalysed by branched-chain amino acid aminotransferase: NY10_1372, NY10_1675.
* Links 2-Oxo-6-methylthiohexanoic acid and Dihomomethionine. 2-Oxo-6-methylthiohexanoic acid + L-Amino acid <=> Dihomomethionine + 2-Oxo acid (R08626, EC 2.6.1.-). Catalysed by branched-chain amino acid aminotransferase: NY10_1372, NY10_1675.

The pathway described above: 2-Oxocarboxylic acid metabolism - Carnobacterium antarcticum
KEGG pathway carc01210
Class: Pathway map

2-Oxocarboxylic acids, also called 2-oxo acids and alpha-keto acids, are the most elementary set of metabolites that includes pyruvate (2-oxopropanoate), 2-oxobutanoate, oxaloacetate (2-oxosuccinate) and 2-oxoglutarate. This diagram illustrates the architecture of chain extension and modification reaction modules for 2-oxocarboxylic acids. The chain extension module RM001 is a tricarboxylic pathway where acetyl-CoA derived carbon is used to extend the chain length by one. The chain modification modules RM002 (including RM032) and RM033, together with a reductive amination step (RC00006 or RC00036), generate basic and branched-chain amino acids, respectively. The modification module RM030 is used in the biosynthesis of glucosinolates, a class of plant secondary metabolites, for conversion to oxime followed by addition of thio-glucose moiety. Furthermore, the chain extension from 2-oxoadipate to 2-oxosuberate is followed by coenzyme B biosynthesis in methonogenic archaea.

Modules complete in this genome
* Pyruvate oxidation, pyruvate => acetyl-CoA (M00307)
